One subsystem of Genome-scale model of Yarrowia lipolytica W29 (Wheeldon-Lab/iyali26_gem), a genome-scale metabolic model of Yarrowia lipolytica: 9 reactions and 10 genes.

- acetyl-CoA + 2-oxoglutarate + H2O => coenzyme A + H+_p+1 + homocitrate in the nucleus. homocitrate synthase (EC 2.3.3.14), encoded by YALI1_F38776g.
- H2O + acetyl-CoA + 2-oxoglutarate => H+_p+1 + coenzyme A + homocitrate in the mitochondria. homocitrate synthase (EC 2.3.3.14), encoded by YALI1_F38776g.
- homocitrate <=> H2O + but-1-ene-1,2,4-tricarboxylic acid + 3 H+_p+1 in the mitochondria. 2-methylcitrate dehydratase (EC 4.2.1.114, 4.2.1.36), encoded by YALI1_E03387g.
- H2O + but-1-ene-1,2,4-tricarboxylic acid + 3 H+_p+1 <=> homoisocitrate in the mitochondria. homoacontinate hydratase (EC 4.2.1.36), encoded by YALI1_E03387g.
- NAD + homoisocitrate => 3 H+_p+1 + NADH + carbon dioxide + 2-oxoadipic acid in the mitochondria. homoisocitrate dehydrogenase (EC 1.1.1.87), encoded by YALI1_D13238g.
- 2-oxoadipic acid + L-glutamate + 2 H+_p+1 <=> 2-oxoglutarate + L-2-aminoadipate in the cytoplasm. 2-aminoadipate transaminase (EC 2.6.1.39, 2.6.1.57), encoded by YALI1_E10210g or YALI1_E24922g or YALI1_E34072g.
- H2O + NAD + L-saccharopine <=> H+_p+1 + 2-oxoglutarate + NADH + L-lysine in the cytoplasm. saccharopine dehydrogenase (NAD, L-lysine forming) (EC 1.5.1.7), encoded by YALI1_B20289g.
- H+_p+1 + NADPH + L-glutamate + L-allysine <=> H2O + NADP(+) + L-saccharopine in the cytoplasm. saccharopine dehydrogenase (NADP, L-glutamate forming) (EC 1.5.1.10), encoded by YALI1_D29481g.
- H+_p+1 + NADPH + L-2-aminoadipate <=> H2O + NADP(+) + L-allysine in the cytoplasm. L-aminoadipate-semialdehyde dehydrogenase (NADPH) (EC 1.2.1.31, 1.2.1.95, 2.7.8.7), encoded by YALI1_E07676g and YALI1_E11510g.

Subsystem: Lysine biosynthesis